One subsystem of Bacteroides eggerthii DSM 20697 (cgj-tang/MAMBO_MCMC_run), a genome-scale metabolic model of Bacteroides eggerthii DSM 20697: 9 reactions and 11 genes.
The model file names no subsystems; reactions are grouped by the subsystem or pathway that their identifiers have in BiGG, VMH, KEGG or MetaCyc, so a group may be only a fragment of its pathway.

- acetate + ATP <-> Acetyl phosphate + ADP in the cytosol. acetate kinase (EC 2.7.2.1), encoded by 0000000.0.peg.3325 [g28].
- Acetyl-CoA + phosphate <-> Acetyl phosphate + CoA in the cytosol. phosphotransacetylase (EC 2.3.1.8), encoded by 0000000.0.peg.3324 [g517].
- acetate + ATP + CoA -> Acetyl-CoA + AMP + Diphosphate in the cytosol. acetyl-CoA synthetase (EC 6.2.1.1), encoded by 483216.6.peg.1395 [g6].
- Acetyl-CoA + CO2 + Reduced ferredoxin <-> CoA + Oxidized ferredoxin + H+ + pyruvate in the cytosol. Pyruvate-flavodoxin oxidoreductase (EC 1.2.7.-) (EC 1.2.7.1), encoded by 0000000.0.peg.1701 [g496].
- (R)-lactate + NAD+ <-> H+ + NADH + pyruvate in the cytosol. D-lactate dehydrogenase (EC 1.1.1.28), encoded by 0000000.0.peg.1270 [g220].
- CoA + pyruvate -> Acetyl-CoA + Formate in the cytosol. pyruvate formate lyase (EC 2.3.1.54), encoded by 0000000.0.peg.1234 [g469] and 0000000.0.peg.1235 [g444].
- ethanol + NAD+ <-> acetaldehyde + H+ + NADH in the cytosol. alcohol dehydrogenase (ethanol) (EC 1.1.1.1), encoded by 0000000.0.peg.2401 [g77].
- 2 Ferricytochrome c + (R)-lactate -> 2 Ferrocytochrome C + 2 H+ + pyruvate in the cytosol. D-Lactate dehydrogenase irreversible (EC 1.1.2.4, 1.1.2.5), encoded by 0000000.0.peg.1270 [g220].
- H+ + Oxaloacetate -> CO2 + pyruvate in the cytosol. oxaloacetate decarboxylase (EC 1.1.1.38, 1.1.1.40, 4.1.1.3), encoded by 0000000.0.peg.2445 [g440] and 0000000.0.peg.2446 [g441] and 0000000.0.peg.2447 [g442].

Subsystem: Pyruvate metabolism